One subsystem of TobliquusAS611_SEED_model (emilpaulitz/PCM), a genome-scale metabolic model of an organism or community that the file does not name: 7 reactions and 4 genes.
The model file names no subsystems; reactions are grouped by the subsystem or pathway that their identifiers have in BiGG, VMH, KEGG or MetaCyc, so a group may be only a fragment of its pathway.

1. glutathione:NADP+ oxidoreductase, EC 1.6.4.2, 1.8.1.7
   NADP + 2 GSH <-> NADPH + H+ + Oxidized glutathione  (cytosol_0)
   Genes: KAF6256628.1 or KAF8061978.1 or KAF6255172.1

2. glutathione:NADP+ oxidoreductase, EC 1.6.4.2, 1.8.1.7
   NADP + 2 GSH <-> NADPH + H+ + Oxidized glutathione  (stroma_0)
   Genes: KAF6256628.1 or KAF8061978.1 or KAF6255172.1

3. glutathione:NADP+ oxidoreductase, EC 1.6.4.2, 1.8.1.7
   NADP + 2 GSH <-> NADPH + H+ + Oxidized glutathione  (mitochondria_0)
   Genes: KAF6256628.1 or KAF8061978.1 or KAF6255172.1

4. Isocitrate NADP plus oxidoreductase decarboxylating, EC 1.1.1.42
   NADP + D-threo-Isocitric acid -> NADPH + CO2 + 2-Oxoglutarate  (cytosol_0)
   Genes: WOXY01001478.1

5. Isocitrate NADP plus oxidoreductase decarboxylating d0, EC 1.1.1.42
   NADP + D-threo-Isocitric acid -> NADPH + CO2 + 2-Oxoglutarate  (stroma_0)
   Genes: WOXY01001478.1

6. Isocitrate NADP plus oxidoreductase decarboxylating m0, EC 1.1.1.42
   NADP + D-threo-Isocitric acid -> NADPH + CO2 + 2-Oxoglutarate  (mitochondria_0)
   Genes: WOXY01001478.1

7. Isocitrate NADP plus oxidoreductase decarboxylating x0, EC 1.1.1.42
   NADP + D-threo-Isocitric acid -> 2-Oxoglutarate  (peroxisome_0)
   Genes: WOXY01001478.1

Subsystem: Glutathione metabolism